Path2Models BMID000000141037: Xylene degradation
Organism: Acidothermus cellulolyticus (strain ATCC 43068 / 11B)
4 reactions and 4 genes.
The model assigns no subsystems; reactions are grouped by the KEGG pathway of their KEGG reaction, so a group may be only a fragment of its pathway. Arrows are two-way because the pipeline did not curate directions.

- H(+) + NADH(2-) + dioxygen + p-cumate <=> cis-5,6-dihydroxy-4-isopropylcyclohexa-1,3-dienecarboxylate + NAD(+) in the intracellular. R05247 (EC 1.13.11.-, 1.14.12.-), encoded by Acel_0803. KEGG R05247.
- H(+) + NADH(2-) + acetyl-CoA(4-) <=> CoA + acetaldehyde + NAD(+) in the intracellular. acetaldehyde:NAD+ oxidoreductase (CoA-acetylating) (EC 1.2.1.10), encoded by MetaCyc_GIXW_449_MONOMER or MetaCyc_GIXW_1117_MONOMER or MetaCyc_GIXW_1315_MONOMER. KEGG R00228.
- 2-Hydroxy-cis-hex-2,4-dienoate + H2O <=> 4-hydroxy-2-oxohexanoate in the intracellular. R05297 (EC 4.2.1.132, 4.2.1.80), no gene assigned. KEGG R05297, R05864.
- pyruvate + propanal <=> 4-hydroxy-2-oxohexanoate in the intracellular. R05298 (EC 4.1.3.-, 4.1.3.39), no gene assigned. KEGG R05298.

Genes: Acel_0803, MetaCyc_GIXW_449_MONOMER, MetaCyc_GIXW_1117_MONOMER, MetaCyc_GIXW_1315_MONOMER